One subsystem of M_barkeri_iMG746 (ankueken/SCC), a genome-scale metabolic model of an organism or community that the file does not name: 272 reactions and 51 genes (part 2 of 2).

141. IMP dehydrogenase_k1, EC 1.1.1.205
   Enzyme_GPR_287_complex => H2O [cytosol] + IMP [cytosol] + Nicotinamide-adenine-dinucleotide [cytosol] + Enzyme_GPR_287
   Genes: Mbar_A0967

142. Inosine 5'-monophosphate phosphohydrolase_k1
   H2O [cytosol] + IMP [cytosol] + Enzyme_GPR_308 => Enzyme_GPR_308_complex
   Genes: Mbar_A1192

143. Inosine 5'-monophosphate phosphohydrolase_k1
   Enzyme_GPR_308_complex => H2O [cytosol] + IMP [cytosol] + Enzyme_GPR_308
   Genes: Mbar_A1192

144. Cytidine-5'-monophosphate phosphohydrolase_k1
   CMP [cytosol] + H2O [cytosol] + Enzyme_GPR_308 => Enzyme_GPR_308_complex
   Genes: Mbar_A1192

145. Inosine 5'-monophosphate phosphohydrolase_k2
   Enzyme_GPR_308_complex => Phosphate [cytosol] + Inosine [cytosol] + Enzyme_GPR_308
   Genes: Mbar_A1192

146. Thymidylate 5'-phosphohydrolase_k1
   dTMP [cytosol] + H2O [cytosol] + Enzyme_GPR_308 => Enzyme_GPR_308_complex
   Genes: Mbar_A1192

147. Cytidine-5'-monophosphate phosphohydrolase_k1
   Enzyme_GPR_308_complex => CMP [cytosol] + H2O [cytosol] + Enzyme_GPR_308
   Genes: Mbar_A1192

148. Adenosine 5'-monophosphate phosphohydrolase_k1
   AMP [cytosol] + H2O [cytosol] + Enzyme_GPR_308 => Enzyme_GPR_308_complex
   Genes: Mbar_A1192

149. Cytidine-5'-monophosphate phosphohydrolase_k2
   Enzyme_GPR_308_complex => Phosphate [cytosol] + Cytidine [cytosol] + Enzyme_GPR_308
   Genes: Mbar_A1192

150. Guanosine 5'-monophosphate phosphohydrolase_k1
   GMP [cytosol] + H2O [cytosol] + Enzyme_GPR_308 => Enzyme_GPR_308_complex
   Genes: Mbar_A1192

151. Thymidylate 5'-phosphohydrolase_k1
   Enzyme_GPR_308_complex => dTMP [cytosol] + H2O [cytosol] + Enzyme_GPR_308
   Genes: Mbar_A1192

152. dTMP kinase_k1, EC 2.7.4.12, 2.7.4.13, 2.7.4.9
   ATP [cytosol] + dTMP [cytosol] + Enzyme_GPR_300 => Enzyme_GPR_300_complex
   Genes: Mbar_A1098

153. dTMP kinase_k1, EC 2.7.4.12, 2.7.4.13, 2.7.4.9
   Enzyme_GPR_300_complex => ATP [cytosol] + dTMP [cytosol] + Enzyme_GPR_300
   Genes: Mbar_A1098

154. dTMP kinase_k2, EC 2.7.4.12, 2.7.4.13, 2.7.4.9
   ADP [cytosol] + dTDP [cytosol] + Enzyme_GPR_300 => Enzyme_GPR_300_complex
   Genes: Mbar_A1098

155. dTMP kinase_k2, EC 2.7.4.12, 2.7.4.13, 2.7.4.9
   Enzyme_GPR_300_complex => ADP [cytosol] + dTDP [cytosol] + Enzyme_GPR_300
   Genes: Mbar_A1098

156. thymidine kinase ATPthymidine_k1, EC 2.7.1.145, 2.7.1.21
   ATP [cytosol] + Thymidine [cytosol] + Enzyme_GPR_300 => Enzyme_GPR_300_complex
   Genes: Mbar_A1098

157. thymidine kinase ATPthymidine_k1, EC 2.7.1.145, 2.7.1.21
   Enzyme_GPR_300_complex => ATP [cytosol] + Thymidine [cytosol] + Enzyme_GPR_300
   Genes: Mbar_A1098

158. thymidine kinase ATPthymidine_k2, EC 2.7.1.145, 2.7.1.21
   Enzyme_GPR_300_complex => ADP [cytosol] + dTMP [cytosol] + H [cytosol] + Enzyme_GPR_300
   Genes: Mbar_A1098

159. Thymidylate 5'-phosphohydrolase_k2
   Enzyme_GPR_308_complex => Phosphate [cytosol] + Thymidine [cytosol] + Enzyme_GPR_308
   Genes: Mbar_A1192

160. Adenosine 5'-monophosphate phosphohydrolase_k1
   Enzyme_GPR_308_complex => AMP [cytosol] + H2O [cytosol] + Enzyme_GPR_308
   Genes: Mbar_A1192

161. Adenosine 5'-monophosphate phosphohydrolase_k2, EC 3.1.3.5
   Enzyme_GPR_308_complex => Adenosine [cytosol] + Phosphate [cytosol] + Enzyme_GPR_308
   Genes: Mbar_A1192

162. Guanosine 5'-monophosphate phosphohydrolase_k1
   Enzyme_GPR_308_complex => GMP [cytosol] + H2O [cytosol] + Enzyme_GPR_308
   Genes: Mbar_A1192

163. guanylate kinase GMPATP_k1, EC 2.7.4.8
   ATP [cytosol] + GMP [cytosol] + Enzyme_GPR_171 => Enzyme_GPR_171_complex
   Genes: Empty_grRule_85

164. guanylate kinase GMPATP_k1, EC 2.7.4.8
   Enzyme_GPR_171_complex => ATP [cytosol] + GMP [cytosol] + Enzyme_GPR_171
   Genes: Empty_grRule_85

165. guanylate kinase GMPATP_k2, EC 2.7.4.8
   ADP [cytosol] + GDP [cytosol] + Enzyme_GPR_171 => Enzyme_GPR_171_complex
   Genes: Empty_grRule_85

166. guanylate kinase GMPATP_k2, EC 2.7.4.8
   Enzyme_GPR_171_complex => ADP [cytosol] + GDP [cytosol] + Enzyme_GPR_171
   Genes: Empty_grRule_85

167. Guanosine 5'-monophosphate phosphohydrolase_k2
   Enzyme_GPR_308_complex => Phosphate [cytosol] + Guanosine [cytosol] + Enzyme_GPR_308
   Genes: Mbar_A1192

168. Guanosine phosphorylation_k1, EC 2.7.1.73
   ATP [cytosol] + Guanosine [cytosol] + Enzyme_GPR_424 => Enzyme_GPR_424_complex
   Genes: Mbar_A2903

169. cytidine kinase (ATP)_k1, EC 2.7.1.213, 2.7.1.48
   Enzyme_GPR_424_complex => ATP [cytosol] + Cytidine [cytosol] + Enzyme_GPR_424
   Genes: Mbar_A2903

170. cytidine kinase (ATP)_k1, EC 2.7.1.213, 2.7.1.48
   ATP [cytosol] + Cytidine [cytosol] + Enzyme_GPR_424 => Enzyme_GPR_424_complex
   Genes: Mbar_A2903

171. cytidine kinase (ATP)_k2, EC 2.7.1.213, 2.7.1.48
   Enzyme_GPR_424_complex => ADP [cytosol] + CMP [cytosol] + H [cytosol] + Enzyme_GPR_424
   Genes: Mbar_A2903

172. Inosine phosphorylation_k1
   ATP [cytosol] + Inosine [cytosol] + Enzyme_GPR_424 => Enzyme_GPR_424_complex
   Genes: Mbar_A2903

173. Guanosine phosphorylation_k1, EC 2.7.1.73
   Enzyme_GPR_424_complex => ATP [cytosol] + Guanosine [cytosol] + Enzyme_GPR_424
   Genes: Mbar_A2903

174. Guanosine phosphorylation_k2, EC 2.7.1.73
   Enzyme_GPR_424_complex => ADP [cytosol] + GMP [cytosol] + H [cytosol] + Enzyme_GPR_424
   Genes: Mbar_A2903

175. Inosine phosphorylation_k1
   Enzyme_GPR_424_complex => ATP [cytosol] + Inosine [cytosol] + Enzyme_GPR_424
   Genes: Mbar_A2903

176. Inosine phosphorylation_k2
   Enzyme_GPR_424_complex => ADP [cytosol] + H [cytosol] + IMP [cytosol] + Enzyme_GPR_424
   Genes: Mbar_A2903

177. IMP dehydrogenase_k2, EC 1.1.1.205
   Enzyme_GPR_287_complex => H [cytosol] + Nicotinamide-adenine-dinucleotide-reduced [cytosol] + Xanthosine-5-phosphate [cytosol] + Enzyme_GPR_287
   Genes: Mbar_A0967

178. GMP synthase_k1, EC 6.3.5.2
   ATP [cytosol] + Ammonium [cytosol] + Xanthosine-5-phosphate [cytosol] + Enzyme_GPR_278 => Enzyme_GPR_278_complex
   Genes: Mbar_A0919 and Mbar_A1178

179. GMP synthase_k1, EC 6.3.5.2
   Enzyme_GPR_278_complex => ATP [cytosol] + Ammonium [cytosol] + Xanthosine-5-phosphate [cytosol] + Enzyme_GPR_278
   Genes: Mbar_A0919 and Mbar_A1178

180. GMP synthase_k2, EC 6.3.5.2
   Enzyme_GPR_278_complex => AMP [cytosol] + GMP [cytosol] + 2 H [cytosol] + Diphosphate [cytosol] + Enzyme_GPR_278
   Genes: Mbar_A0919 and Mbar_A1178

181. phosphoribosylglycinamide synthase_k2, EC 6.3.4.13
   ADP [cytosol] + N1-5-Phospho-D-ribosyl-glycinamide [cytosol] + H [cytosol] + Phosphate [cytosol] + Enzyme_GPR_462 => Enzyme_GPR_462_complex
   Genes: Mbar_A3513

182. phosphoribosylglycinamide synthase_k1, EC 6.3.4.13
   Enzyme_GPR_462_complex => ATP [cytosol] + Glycine [cytosol] + 5-Phospho-beta-D-ribosylamine [cytosol] + Enzyme_GPR_462
   Genes: Mbar_A3513

183. phosphoribosylglycinamide synthase_k1, EC 6.3.4.13
   ATP [cytosol] + Glycine [cytosol] + 5-Phospho-beta-D-ribosylamine [cytosol] + Enzyme_GPR_462 => Enzyme_GPR_462_complex
   Genes: Mbar_A3513

184. phosphoribosylglycinamide synthase_k2, EC 6.3.4.13
   Enzyme_GPR_462_complex => ADP [cytosol] + N1-5-Phospho-D-ribosyl-glycinamide [cytosol] + H [cytosol] + Phosphate [cytosol] + Enzyme_GPR_462
   Genes: Mbar_A3513

185. phosphoribosylformylglycinamidine synthase_k2, EC 6.3.5.3
   Enzyme_GPR_420_complex => ADP [cytosol] + 2-Formamido-N1-5-phospho-D-ribosyl-acetamidine [cytosol] + L-Glutamate [cytosol] + H [cytosol] + Phosphate [cytosol] + Enzyme_GPR_420
   Genes: Mbar_A2755 or Mbar_A2756 or Mbar_A0536

186. phosphoribosylaminoimidazole synthase_k1, EC 6.3.3.1
   ATP [cytosol] + 2-Formamido-N1-5-phospho-D-ribosyl-acetamidine [cytosol] + Enzyme_GPR_269 => Enzyme_GPR_269_complex
   Genes: Mbar_A0862

187. phosphoribosylaminoimidazole synthase_k1, EC 6.3.3.1
   Enzyme_GPR_269_complex => ATP [cytosol] + 2-Formamido-N1-5-phospho-D-ribosyl-acetamidine [cytosol] + Enzyme_GPR_269
   Genes: Mbar_A0862

188. phosphoribosylaminoimidazole synthase_k2, EC 6.3.3.1
   Enzyme_GPR_269_complex => ADP [cytosol] + 5-amino-1-5-phospho-D-ribosyl-imidazole [cytosol] + 2 H [cytosol] + Phosphate [cytosol] + Enzyme_GPR_269
   Genes: Mbar_A0862

189. phosphoribosylaminoimidazole carboxylase_k1, EC 6.3.4.18
   5-amino-1-5-phospho-D-ribosyl-imidazole [cytosol] + ATP [cytosol] + Bicarbonate [cytosol] + Enzyme_GPR_434 => Enzyme_GPR_434_complex
   Genes: Mbar_A3125 or Mbar_A0762 or Mbar_A3291

190. phosphoribosylaminoimidazole carboxylase_k1, EC 6.3.4.18
   Enzyme_GPR_434_complex => 5-amino-1-5-phospho-D-ribosyl-imidazole [cytosol] + ATP [cytosol] + Bicarbonate [cytosol] + Enzyme_GPR_434
   Genes: Mbar_A3125 or Mbar_A0762 or Mbar_A3291

191. phosphoribosylaminoimidazole carboxylase mutase rxn_k1, EC 5.4.99.18
   5-amino-1-5-phospho-D-ribosyl-imidazole-4-carboxylate [cytosol] + Enzyme_GPR_434 => Enzyme_GPR_434_complex
   Genes: Mbar_A3125 or Mbar_A0762 or Mbar_A3291

192. phosphoribosylaminoimidazole carboxylase_k2, EC 6.3.4.18
   Enzyme_GPR_434_complex => 5-phosphoribosyl-5-carboxyaminoimidazole [cytosol] + ADP [cytosol] + H [cytosol] + Phosphate [cytosol] + Enzyme_GPR_434
   Genes: Mbar_A3125 or Mbar_A0762 or Mbar_A3291

193. phosphoribosylaminoimidazole carboxylase mutase rxn_k2, EC 5.4.99.18
   5-phosphoribosyl-5-carboxyaminoimidazole [cytosol] + Enzyme_GPR_434 => Enzyme_GPR_434_complex
   Genes: Mbar_A3125 or Mbar_A0762 or Mbar_A3291

194. phosphoribosylaminoimidazole carboxylase mutase rxn_k1, EC 5.4.99.18
   Enzyme_GPR_434_complex => 5-amino-1-5-phospho-D-ribosyl-imidazole-4-carboxylate [cytosol] + Enzyme_GPR_434
   Genes: Mbar_A3125 or Mbar_A0762 or Mbar_A3291

195. phosphoribosylaminoimidazolesuccinocarboxamide synthase_k1
   5-amino-1-5-phospho-D-ribosyl-imidazole-4-carboxylate [cytosol] + L-Aspartate [cytosol] + ATP [cytosol] + Enzyme_GPR_231 => Enzyme_GPR_231_complex
   Genes: Mbar_A0531

196. phosphoribosylaminoimidazolesuccinocarboxamide synthase_k1
   Enzyme_GPR_231_complex => 5-amino-1-5-phospho-D-ribosyl-imidazole-4-carboxylate [cytosol] + L-Aspartate [cytosol] + ATP [cytosol] + Enzyme_GPR_231
   Genes: Mbar_A0531

197. phosphoribosylaminoimidazolesuccinocarboxamide synthase_k2
   S-2-5-Amino-1-5-phospho-D-ribosyl-imidazole-4-carboxamidosuccinate [cytosol] + ADP [cytosol] + H [cytosol] + Phosphate [cytosol] + Enzyme_GPR_231 => Enzyme_GPR_231_complex
   Genes: Mbar_A0531

198. phosphoribosylaminoimidazolesuccinocarboxamide synthase_k2
   Enzyme_GPR_231_complex => S-2-5-Amino-1-5-phospho-D-ribosyl-imidazole-4-carboxamidosuccinate [cytosol] + ADP [cytosol] + H [cytosol] + Phosphate [cytosol] + Enzyme_GPR_231
   Genes: Mbar_A0531

199. adenylosuccinate lyase_k1
   S-2-5-Amino-1-5-phospho-D-ribosyl-imidazole-4-carboxamidosuccinate [cytosol] + Enzyme_GPR_248 => Enzyme_GPR_248_complex
   Genes: Mbar_A0673

200. adenylosuccinate lyase_k1
   Enzyme_GPR_248_complex => S-2-5-Amino-1-5-phospho-D-ribosyl-imidazole-4-carboxamidosuccinate [cytosol] + Enzyme_GPR_248
   Genes: Mbar_A0673

201. adenylosuccinate lyase_k2
   Enzyme_GPR_248_complex => 5-Amino-1-5-Phospho-D-ribosyl-imidazole-4-carboxamide [cytosol] + Fumarate [cytosol] + Enzyme_GPR_248
   Genes: Mbar_A0673

202. phosphoribosylaminoimidazole carboxylase mutase rxn_k2, EC 5.4.99.18
   Enzyme_GPR_434_complex => 5-phosphoribosyl-5-carboxyaminoimidazole [cytosol] + Enzyme_GPR_434
   Genes: Mbar_A3125 or Mbar_A0762 or Mbar_A3291

203. CTP synthase glutamine_k2, EC 6.3.4.2
   Enzyme_GPR_463_complex => ADP [cytosol] + CTP [cytosol] + L-Glutamate [cytosol] + 2 H [cytosol] + Phosphate [cytosol] + Enzyme_GPR_463
   Genes: Mbar_A3518

204. ribonucleoside triphosphate reductase CTP_k2, EC 1.17.4.2
   Enzyme_GPR_294_complex => dCTP [cytosol] + H2O [cytosol] + Oxidized-thioredoxin [cytosol] + Enzyme_GPR_294
   Genes: Mbar_A1037

205. dCTP deaminase_k1, EC 3.5.4.13
   dCTP [cytosol] + H2O [cytosol] + H [cytosol] + Enzyme_GPR_10 => Enzyme_GPR_10_complex
   Genes: (Mbar_A0489 or Mbar_A1048) and Mbar_A0752

206. dCTP deaminase_k1, EC 3.5.4.13
   Enzyme_GPR_10_complex => dCTP [cytosol] + H2O [cytosol] + H [cytosol] + Enzyme_GPR_10
   Genes: (Mbar_A0489 or Mbar_A1048) and Mbar_A0752

207. dUTP nucleotidohydrolase_k1, EC 3.6.1.-, 3.6.1.23, 3.6.1.9
   dUTP [cytosol] + H2O [cytosol] + Enzyme_GPR_10 => Enzyme_GPR_10_complex
   Genes: (Mbar_A0489 or Mbar_A1048) and Mbar_A0752

208. dCTP deaminase_k2, EC 3.5.4.13
   Enzyme_GPR_10_complex => dUTP [cytosol] + Ammonium [cytosol] + Enzyme_GPR_10
   Genes: (Mbar_A0489 or Mbar_A1048) and Mbar_A0752

209. dUTP nucleotidohydrolase_k1, EC 3.6.1.-, 3.6.1.23, 3.6.1.9
   Enzyme_GPR_10_complex => dUTP [cytosol] + H2O [cytosol] + Enzyme_GPR_10
   Genes: (Mbar_A0489 or Mbar_A1048) and Mbar_A0752

210. dUTP nucleotidohydrolase_k2, EC 3.6.1.-, 3.6.1.23, 3.6.1.9
   Enzyme_GPR_10_complex => dUMP [cytosol] + H [cytosol] + Diphosphate [cytosol] + Enzyme_GPR_10
   Genes: (Mbar_A0489 or Mbar_A1048) and Mbar_A0752

211. dCMP deaminase_k2, EC 3.5.4.12
   dUMP [cytosol] + Ammonium [cytosol] + Enzyme_GPR_265 => Enzyme_GPR_265_complex
   Genes: Mbar_A0853

212. dCMP deaminase_k1, EC 3.5.4.12
   Enzyme_GPR_265_complex => dCMP [cytosol] + H2O [cytosol] + H [cytosol] + Enzyme_GPR_265
   Genes: Mbar_A0853

213. dCMP deaminase_k1, EC 3.5.4.12
   dCMP [cytosol] + H2O [cytosol] + H [cytosol] + Enzyme_GPR_265 => Enzyme_GPR_265_complex
   Genes: Mbar_A0853

214. dCMP deaminase_k2, EC 3.5.4.12
   Enzyme_GPR_265_complex => dUMP [cytosol] + Ammonium [cytosol] + Enzyme_GPR_265
   Genes: Mbar_A0853

215. thymidylate synthase_k1, EC 2.1.1.45
   dUMP [cytosol] + 5-10-Methylenetetrahydrofolate [cytosol] + Enzyme_GPR_274 => Enzyme_GPR_274_complex
   Genes: Mbar_A0890 or Mbar_A2087

216. thymidylate synthase_k1, EC 2.1.1.45
   Enzyme_GPR_274_complex => dUMP [cytosol] + 5-10-Methylenetetrahydrofolate [cytosol] + Enzyme_GPR_274
   Genes: Mbar_A0890 or Mbar_A2087

217. uridylate kinase dUMP_k1, EC 2.7.4.13, 2.7.4.4, 2.7.4.9
   ATP [cytosol] + dUMP [cytosol] + Enzyme_GPR_260 => Enzyme_GPR_260_complex
   Genes: Mbar_A0788 or Mbar_A0083

218. UMP kinase_k1, EC 2.7.4.14, 2.7.4.22, 2.7.4.4
   Enzyme_GPR_260_complex => ATP [cytosol] + UMP [cytosol] + Enzyme_GPR_260
   Genes: Mbar_A0788 or Mbar_A0083

219. UMP kinase_k1, EC 2.7.4.14, 2.7.4.22, 2.7.4.4
   ATP [cytosol] + UMP [cytosol] + Enzyme_GPR_260 => Enzyme_GPR_260_complex
   Genes: Mbar_A0788 or Mbar_A0083

220. UMP kinase_k2, EC 2.7.4.14, 2.7.4.22, 2.7.4.4
   Enzyme_GPR_260_complex => ADP [cytosol] + UDP [cytosol] + Enzyme_GPR_260
   Genes: Mbar_A0788 or Mbar_A0083

221. UMP kinase_k2, EC 2.7.4.14, 2.7.4.22, 2.7.4.4
   ADP [cytosol] + UDP [cytosol] + Enzyme_GPR_260 => Enzyme_GPR_260_complex
   Genes: Mbar_A0788 or Mbar_A0083

222. uridylate kinase dUMP_k1, EC 2.7.4.13, 2.7.4.4, 2.7.4.9
   Enzyme_GPR_260_complex => ATP [cytosol] + dUMP [cytosol] + Enzyme_GPR_260
   Genes: Mbar_A0788 or Mbar_A0083

223. uridylate kinase dUMP_k2, EC 2.7.4.13, 2.7.4.4, 2.7.4.9
   ADP [cytosol] + dUDP [cytosol] + Enzyme_GPR_260 => Enzyme_GPR_260_complex
   Genes: Mbar_A0788 or Mbar_A0083

224. uridylate kinase dUMP_k2, EC 2.7.4.13, 2.7.4.4, 2.7.4.9
   Enzyme_GPR_260_complex => ADP [cytosol] + dUDP [cytosol] + Enzyme_GPR_260
   Genes: Mbar_A0788 or Mbar_A0083

225. thymidylate synthase_k2, EC 2.1.1.45
   Enzyme_GPR_274_complex => 7-8-Dihydrofolate [cytosol] + dTMP [cytosol] + Enzyme_GPR_274
   Genes: Mbar_A0890 or Mbar_A2087

226. ribonucleoside triphosphate reductase UTP_k1, EC 1.17.4.2
   Enzyme_GPR_294_complex => Reduced-thioredoxin [cytosol] + UTP [cytosol] + Enzyme_GPR_294
   Genes: Mbar_A1037

227. ribonucleoside triphosphate reductase UTP_k2, EC 1.17.4.2
   Enzyme_GPR_294_complex => dUTP [cytosol] + H2O [cytosol] + Oxidized-thioredoxin [cytosol] + Enzyme_GPR_294
   Genes: Mbar_A1037

228. ribonucleoside diphosphate reductase CDP_k1, EC 1.17.4.1
   Enzyme_GPR_468_complex => CDP [cytosol] + Reduced-thioredoxin [cytosol] + Enzyme_GPR_468
   Genes: Mbar_A3615

229. ribonucleoside diphosphate reductase CDP_k2, EC 1.17.4.1
   Enzyme_GPR_468_complex => dCDP [cytosol] + H2O [cytosol] + Oxidized-thioredoxin [cytosol] + Enzyme_GPR_468
   Genes: Mbar_A3615

230. ribonucleoside diphosphate reductase UDP_k1, EC 1.17.4.1
   Enzyme_GPR_468_complex => Reduced-thioredoxin [cytosol] + UDP [cytosol] + Enzyme_GPR_468
   Genes: Mbar_A3615

231. ribonucleoside diphosphate reductase UDP_k2, EC 1.17.4.1
   Enzyme_GPR_468_complex => dUDP [cytosol] + H2O [cytosol] + Oxidized-thioredoxin [cytosol] + Enzyme_GPR_468
   Genes: Mbar_A3615

232. nucleoside triphosphatase dCTP_k1, EC 3.6.1.15
   Enzyme_GPR_210_complex => dCTP [cytosol] + H2O [cytosol] + Enzyme_GPR_210
   Genes: Mbar_A0278

233. nucleoside triphosphatase dCTP_k2, EC 3.6.1.15
   Enzyme_GPR_210_complex => dCDP [cytosol] + H [cytosol] + Phosphate [cytosol] + Enzyme_GPR_210
   Genes: Mbar_A0278

234. nucleoside triphosphatase UTP_k1, EC 3.1.3.2, 3.6.1.15, 3.6.1.39
   Enzyme_GPR_210_complex => H2O [cytosol] + UTP [cytosol] + Enzyme_GPR_210
   Genes: Mbar_A0278

235. nucleoside triphosphatase UTP_k2, EC 3.1.3.2, 3.6.1.15, 3.6.1.39
   Enzyme_GPR_210_complex => H [cytosol] + Phosphate [cytosol] + UDP [cytosol] + Enzyme_GPR_210
   Genes: Mbar_A0278

236. nucleoside triphosphatase dUTP_k1, EC 3.6.1.15, 3.6.1.39
   Enzyme_GPR_210_complex => dUTP [cytosol] + H2O [cytosol] + Enzyme_GPR_210
   Genes: Mbar_A0278

237. nucleoside triphosphatase dUTP_k2, EC 3.6.1.15, 3.6.1.39
   Enzyme_GPR_210_complex => dUDP [cytosol] + H [cytosol] + Phosphate [cytosol] + Enzyme_GPR_210
   Genes: Mbar_A0278

238. nucleoside triphosphatase dTTP_k1, EC 3.6.1.39, 3.6.1.5
   Enzyme_GPR_210_complex => dTTP [cytosol] + H2O [cytosol] + Enzyme_GPR_210
   Genes: Mbar_A0278

239. nucleoside triphosphatase dTTP_k2, EC 3.6.1.39, 3.6.1.5
   Enzyme_GPR_210_complex => dTDP [cytosol] + H [cytosol] + Phosphate [cytosol] + Enzyme_GPR_210
   Genes: Mbar_A0278

240. Nucleoside triphosphate pyrophosphorylase (xtp)_k1, EC 3.6.1.-, 3.6.1.66
   Enzyme_GPR_210_complex => H2O [cytosol] + XTP [cytosol] + Enzyme_GPR_210
   Genes: Mbar_A0278

241. Nucleoside triphosphate pyrophosphorylase (xtp)_k2, EC 3.6.1.-, 3.6.1.66
   Enzyme_GPR_210_complex => H [cytosol] + Diphosphate [cytosol] + Xanthosine-5-phosphate [cytosol] + Enzyme_GPR_210
   Genes: Mbar_A0278

242. dihydroorotic acid dehydrogenase f420_k1
   S-Dihydroorotate [cytosol] + coenzyme-ferredoxin-420-2-oxidized [cytosol] + H [cytosol] + Enzyme_GPR_335 => Enzyme_GPR_335_complex
   Genes: Mbar_A1466 and Mbar_A1467

243. dihydroorotic acid dehydrogenase f420_k1
   Enzyme_GPR_335_complex => S-Dihydroorotate [cytosol] + coenzyme-ferredoxin-420-2-oxidized [cytosol] + H [cytosol] + Enzyme_GPR_335
   Genes: Mbar_A1466 and Mbar_A1467

244. dihydroorotic acid dehydrogenase f420_k2
   coenzyme-ferredoxin-420-2-reduced [cytosol] + Orotate [cytosol] + Enzyme_GPR_335 => Enzyme_GPR_335_complex
   Genes: Mbar_A1466 and Mbar_A1467

245. dihydroorotic acid dehydrogenase f420_k2
   Enzyme_GPR_335_complex => coenzyme-ferredoxin-420-2-reduced [cytosol] + Orotate [cytosol] + Enzyme_GPR_335
   Genes: Mbar_A1466 and Mbar_A1467

246. orotate phosphoribosyltransferase_k2, EC 2.4.2.10
   Orotate [cytosol] + 5-Phospho-alpha-D-ribose-1-diphosphate [cytosol] + Enzyme_GPR_233 => Enzyme_GPR_233_complex
   Genes: Mbar_A0547 or Mbar_A3471 or Mbar_A3515

247. orotate phosphoribosyltransferase_k1, EC 2.4.2.10
   Enzyme_GPR_233_complex => Orotidine-5-phosphate [cytosol] + Diphosphate [cytosol] + Enzyme_GPR_233
   Genes: Mbar_A0547 or Mbar_A3471 or Mbar_A3515

248. orotate phosphoribosyltransferase_k1, EC 2.4.2.10
   Orotidine-5-phosphate [cytosol] + Diphosphate [cytosol] + Enzyme_GPR_233 => Enzyme_GPR_233_complex
   Genes: Mbar_A0547 or Mbar_A3471 or Mbar_A3515

249. orotate phosphoribosyltransferase_k2, EC 2.4.2.10
   Enzyme_GPR_233_complex => Orotate [cytosol] + 5-Phospho-alpha-D-ribose-1-diphosphate [cytosol] + Enzyme_GPR_233
   Genes: Mbar_A0547 or Mbar_A3471 or Mbar_A3515

250. orotidine 5 phosphate decarboxylase_k1, EC 4.1.1.23
   H [cytosol] + Orotidine-5-phosphate [cytosol] + Enzyme_GPR_190 => Enzyme_GPR_190_complex
   Genes: Mbar_A0060

251. orotidine 5 phosphate decarboxylase_k1, EC 4.1.1.23
   Enzyme_GPR_190_complex => H [cytosol] + Orotidine-5-phosphate [cytosol] + Enzyme_GPR_190
   Genes: Mbar_A0060

252. orotidine 5 phosphate decarboxylase_k2, EC 4.1.1.23
   Enzyme_GPR_190_complex => CO2 [cytosol] + UMP [cytosol] + Enzyme_GPR_190
   Genes: Mbar_A0060

253. dihydroorotase_k1, EC 3.5.2.3
   S-Dihydroorotate [cytosol] + H2O [cytosol] + Enzyme_GPR_358 => Enzyme_GPR_358_complex
   Genes: Mbar_A1783

254. dihydroorotase_k1, EC 3.5.2.3
   Enzyme_GPR_358_complex => S-Dihydroorotate [cytosol] + H2O [cytosol] + Enzyme_GPR_358
   Genes: Mbar_A1783

255. dihydroorotase_k2, EC 3.5.2.3
   N-Carbamoyl-L-aspartate [cytosol] + H [cytosol] + Enzyme_GPR_358 => Enzyme_GPR_358_complex
   Genes: Mbar_A1783

256. dihydroorotase_k2, EC 3.5.2.3
   Enzyme_GPR_358_complex => N-Carbamoyl-L-aspartate [cytosol] + H [cytosol] + Enzyme_GPR_358
   Genes: Mbar_A1783

257. GTP cyclohydrolase IV_k1
   GTP [cytosol] + H2O [cytosol] + Enzyme_GPR_307 => Enzyme_GPR_307_complex
   Genes: Mbar_A1183

258. GTP cyclohydrolase IV_k1
   Enzyme_GPR_307_complex => GTP [cytosol] + H2O [cytosol] + Enzyme_GPR_307
   Genes: Mbar_A1183

259. GTP cyclohydrolase IV_k2
   Enzyme_GPR_307_complex => 7-8-dihydronepterin-2-3-cyclicphosphate [cytosol] + Formate [cytosol] + Diphosphate [cytosol] + Enzyme_GPR_307
   Genes: Mbar_A1183

260. GTP cyclohydrolase III_k1
   GTP [cytosol] + 3 H2O [cytosol] + Enzyme_GPR_51 => Enzyme_GPR_51_complex
   Genes: Empty_grRule_125

261. GTP cyclohydrolase III_k1
   Enzyme_GPR_51_complex => GTP [cytosol] + 3 H2O [cytosol] + Enzyme_GPR_51
   Genes: Empty_grRule_125

262. GTP cyclohydrolase III_k2
   Enzyme_GPR_51_complex => 2 H [cytosol] + 2 Phosphate [cytosol] + 2-amino-5-formylamino-6-ribosylamino-4(3H)-pyrimidinone 50-monophosphate [cytosol] + Enzyme_GPR_51
   Genes: Empty_grRule_125

263. Deamino-NAD+ nucleotidohydrolase_k1, EC 3.6.1.22, 3.6.1.9
   Deamino-NAD [cytosol] + H2O [cytosol] + Enzyme_GPR_422 => Enzyme_GPR_422_complex
   Genes: Mbar_A2829

264. Deamino-NAD+ nucleotidohydrolase_k1, EC 3.6.1.22, 3.6.1.9
   Enzyme_GPR_422_complex => Deamino-NAD [cytosol] + H2O [cytosol] + Enzyme_GPR_422
   Genes: Mbar_A2829

265. Deamino-NAD+ nucleotidohydrolase_k2, EC 3.6.1.22, 3.6.1.9
   Enzyme_GPR_422_complex => AMP [cytosol] + 2 H [cytosol] + Nicotinate-D-ribonucleotide [cytosol] + Enzyme_GPR_422
   Genes: Mbar_A2829

266. GTP amine hydrolysis (spontaneous)_k1
   GTP [cytosol] + H2O [cytosol] + H [cytosol] + Enzyme_GPR_76 => Enzyme_GPR_76_complex
   Genes: Empty_grRule_148

267. GTP amine hydrolysis (spontaneous)_k1
   Enzyme_GPR_76_complex => GTP [cytosol] + H2O [cytosol] + H [cytosol] + Enzyme_GPR_76
   Genes: Empty_grRule_148

268. GTP amine hydrolysis (spontaneous)_k2
   Enzyme_GPR_76_complex => Ammonium [cytosol] + XTP [cytosol] + Enzyme_GPR_76
   Genes: Empty_grRule_148

269. Polyphosphate kinase_k1
   ATP [cytosol] + Phosphate [cytosol] + Enzyme_GPR_309 => Enzyme_GPR_309_complex
   Genes: Mbar_A1195

270. Polyphosphate kinase_k1
   Enzyme_GPR_309_complex => ATP [cytosol] + Phosphate [cytosol] + Enzyme_GPR_309
   Genes: Mbar_A1195

271. Polyphosphate kinase_k2
   ADP [cytosol] + Diphosphate [cytosol] + Enzyme_GPR_309 => Enzyme_GPR_309_complex
   Genes: Mbar_A1195

272. Polyphosphate kinase_k2
   Enzyme_GPR_309_complex => ADP [cytosol] + Diphosphate [cytosol] + Enzyme_GPR_309
   Genes: Mbar_A1195

Subsystem: Nucleotide Metabolism